Peptidoglycan biosynthesis in an organism or community that the file does not name
Subsystem of bin55.fa_assembly.RAST.mdl (vicru93/Community-scale-metabolic-modelling-in-AD), a genome-scale metabolic model of an organism or community that the file does not name. It holds 8 reactions and 10 genes.
The model file names no subsystems; reactions are grouped by the subsystem or pathway that their identifiers have in BiGG, VMH, KEGG or MetaCyc, so a group may be only a fragment of its pathway.

- ATP + Ala-Ala + UDP-N-acetylmuramoyl-L-alanyl-gamma-D-glutamyl-L-lysine → ADP + Phosphate + H+ + UDPMurAc(oyl-L-Ala-D-gamma-Glu-L-Lys-D-Ala-D-Ala) in the cytosol. UDP-N-acetylmuramoyl-L-alanyl-D-glutamyl-L-lysine:alanyl-D-alanine (EC 6.3.2.10), encoded by bin55.fa_assembly.RAST.CDS.1421 and bin55.fa_assembly.RAST.CDS.1421_mRNA. Rhea 16086; KEGG R04573.
- Undecaprenylphosphate + UDPMurAc(oyl-L-Ala-D-gamma-Glu-L-Lys-D-Ala-D-Ala) ⇌ UMP + MurAc(oyl-L-Ala-D-gamma-Glu-L-Lys-D-Ala-D-Ala)-diphospho- undecaprenol in the cytosol. UDPMurAc(oyl-L-Ala-D-gamma-Glu-L-Lys-D-Ala-D-Ala):undecaprenyl-phosphate phospho-N-acetylmuramoyl-pentapeptide-transferase (EC 2.7.8.13), encoded by bin55.fa_assembly.RAST.CDS.1781 and bin55.fa_assembly.RAST.CDS.1781_mRNA. KEGG R05629; MetaNetX MNXR109724, MNXR132731.
- Undecaprenylphosphate + UDP-N-acetylmuramoyl-L-alanyl-D-glutamyl-6-carboxy-L-lysyl-D-alanyl- D-alanine ⇌ UMP + Undecaprenyl-diphospho-N-acetylmuramoyl-L-alanyl-D-glutamyl-meso-2-6-diaminopimeloyl-D-alanyl-D-alanine in the cytosol. UDP-N-acetylmuramoyl-L-alanyl-gamma-D-glutamyl-meso-2,6-diaminopimeloyl-D-alanyl-D-alanine:undecaprenyl-phosphate phospho-N-acetylmuramoyl-pentapeptide-transferase (EC 2.7.8.13), encoded by bin55.fa_assembly.RAST.CDS.1781 and bin55.fa_assembly.RAST.CDS.1781_mRNA. Rhea 28387, 28389; KEGG R05630; MetaNetX MNXR142080, MNXR139385.
- UDP-N-acetylglucosamine + Undecaprenyl-diphospho-N-acetylmuramoyl-L-alanyl-D-glutamyl-meso-2-6-diaminopimeloyl-D-alanyl-D-alanine ⇌ UDP + Undecaprenyl-diphospho-N-acetylmuramoyl--N-acetylglucosamine-L-ala-D-glu-meso-2-6-diaminopimeloyl-D-ala-D-ala in the cytosol. UDP-N-acetyl-D-glucosamine:undecaprenyl-diphospho-N-acetylmuramoyl-L-alanyl-gamma-D-glutamyl-meso-2,6-diaminopimeloyl-D-alanyl-D-alanine 4-beta-N-acetylglucosaminlytransferase (EC 2.4.1.227), encoded by bin55.fa_assembly.RAST.CDS.1683 and bin55.fa_assembly.RAST.CDS.1683_mRNA. Rhea 31230; KEGG R05032; MetaNetX MNXR105037, MNXR139325.
- ATP + NH3 + Undecaprenyl-diphospho-N-acetylmuramoyl--N-acetylglucosamine-L-ala-D-glu-meso-2-6-diaminopimeloyl-D-ala-D-ala → ADP + Phosphate + H+ + Undecaprenyl-diphospho-N-acetylmuramoyl-(N-acetylglucosamine)-L-alanyl-D-glutaminyl-meso-2,6-diaminopimeloyl-D-alanyl-D-alanine in the cytosol. Undecaprenyl-diphospho-N-acetylmuramoyl-(N-acetylglucosamine)- (EC 6.3.1.2), encoded by bin55.fa_assembly.RAST.CDS.1617 and bin55.fa_assembly.RAST.CDS.1617_mRNA. MetaNetX MNXR100254.
- UDP-N-acetylglucosamine + MurAc(oyl-L-Ala-D-gamma-Glu-L-Lys-D-Ala-D-Ala)-diphospho- undecaprenol ⇌ UDP + Undecaprenyl-diphospho-N-acetylmuramoyl-(N-acetylglucosamine)-L-alanyl-gamma-D-glutamyl-L-lysyl-D-alanyl-D-alanine in the cytosol. UDP-N-acetyl-D-glucosamine:N-acetyl-alpha-D-muramyl(oyl-L-Ala-gamma-D-Glu-L-Lys-D-Ala-D-Ala)-diphosphoundecaprenol 4-beta-N-acetylglucosaminlytransferase (EC 2.4.1.227), encoded by bin55.fa_assembly.RAST.CDS.1683 and bin55.fa_assembly.RAST.CDS.1683_mRNA. Rhea 23195; KEGG R05662; MetaNetX MNXR105036.
- ATP + NH3 + Undecaprenyl-diphospho-N-acetylmuramoyl-(N-acetylglucosamine)-L-alanyl-gamma-D-glutamyl-L-lysyl-D-alanyl-D-alanine → ADP + Phosphate + H+ + Undecaprenyl-diphospho-N-acetylmuramoyl-(N-acetylglucosamine)-L-alanyl-D-isoglutaminyl-L-lysyl-D-alanyl-D-alanine in the cytosol. Undecaprenyl-diphospho-N-acetylmuramoyl-(N-acetylglucosamine)-L-alanyl-gamma-D-glutamyl-L-lysyl-D-alanyl-D-alanine:ammonia ligase (ADP-forming) (EC 6.3.5.-), encoded by bin55.fa_assembly.RAST.CDS.1617 and bin55.fa_assembly.RAST.CDS.1617_mRNA. KEGG R05030; MetaNetX MNXR100253.
- H2O + Bactoprenyl diphosphate → Phosphate + 2 H+ + Undecaprenylphosphate in the cytosol. Undecaprenyl-diphosphate phosphohydrolase (EC 3.6.1.27), encoded by bin55.fa_assembly.RAST.CDS.1925_mRNA and bin55.fa_assembly.RAST.CDS.1925. Rhea 28095, 28097; KEGG R05627; MetaNetX MNXR134586, MNXR109723.